Tyrosine metabolism in Escherichia coli KTE57
Subsystem of AGORA2 Escherichia coli KTE57, a genome-scale metabolic model of Escherichia coli KTE57, version 2.01. It holds 8 reactions and 18 genes.

- 3,4-Dihydroxymandelaldehyde + H+ + NADH ⇌ 3,4-Dihydroxyphenylethyleneglycol + NAD+ in the cytosol. 3, 4-Dihydroxyphenylethyleneglycol:NAD+ Oxidoreductase (EC 1.1.1.1), encoded by A1SM_RS09860 or WP_001058819.1 or A1SM_RS11400 or A1SM_RS13990 or WP_001538461.1 or A1SM_RS15510 or A1SM_RS02470 or A1SM_RS22450.
- L-Arogenate + NAD+ ⇌ CO2 + NADH + L-tyrosine in the cytosol. Arogenate dehydrogenase (NAD+) (EC 1.3.1.43), encoded by 1182664.3.1577_10_23.peg.
- S-Adenosyl-L-methionine + NADPH + L-tyrosine ⇌ 5-Deoxyadenosine + H+ + Iminoglycine + L-methionine + NADP+ + p-Cresol in the cytosol. 2-iminoacetate synthase, encoded by 1182664.3.4991.peg.
- 2-Oxoglutarate + L-tyrosine ⇌ 3-(4-hydroxyphenyl)pyruvate + L-glutamate in the cytosol. Tyrosine Transaminase (EC 2.6.1.1, 2.6.1.5, 2.6.1.57, 2.6.1.9), encoded by 1182664.3.1539_21.peg or 1182664.3.2311_21.peg or 1182664.3.344_21.peg or 1182664.3.3650_20.peg or 1182664.3.52_16.peg.
- 2 3-(4-hydroxyphenyl)pyruvate + O2 → 2 4-hydroxyphenylacetate + 2 CO2 in the cytosol. 4-Hydroxyphenylpyruvate:oxygen oxidoreductase (decarboxylating), encoded by WP_000815372.1.
- Maleylpyruvate ⇌ 3-Fumarylpyruvate in the cytosol. 3-Maleylpyruvate cis-trans-isomerase, encoded by WP_000861334.1.
- NAD+ + Prephenate → 3-(4-hydroxyphenyl)pyruvate + CO2 + NADH in the cytosol. prephenate dehydrogenase (EC 1.3.1.12), encoded by 1182664.3.1577_10_23.peg.
- NADP+ + Prephenate → 3-(4-hydroxyphenyl)pyruvate + CO2 + NADPH in the cytosol. PrephenateNADP+ oxidoreductase(decarboxylating) (EC 1.3.1.13), encoded by A1SM_RS16360.